Lysine metabolism in Salmonella enterica subsp enterica serovar Enteritidis str 648901 39 2
Subsystem of AGORA2 Salmonella enterica subsp enterica serovar Enteritidis str 648901 39 2, a genome-scale metabolic model of Salmonella enterica subsp enterica serovar Enteritidis str 648901 39 2, version 2.01. It holds 22 reactions and 25 genes.

- 2-oxoadipate(2-) + CoA + NAD+ => CO2 + glutaryl-CoA(5-) + NADH in the cytosol. 2-oxodipate:lipoamide 2-oxidoreductase(decarboxylating and acceptor-succinylating), encoded by WP_000972965.1.
- N2-Acetyl-L-aminoadipyl-delta-phosphate + NADPH => N2-Acetyl-L-aminoadipate semialdehyde + NADP+ + phosphate in the cytosol. Lysine biosynthesis AAA pathway 2/AcetylCoA to Lysine, encoded by WP_000799940.1 or WP_001289141.1 or SEEE1616_RS33490.
- H2O + Lysopine + NADP+ <=> H+ + L-lysine + NADPH + Pyruvate in the cytosol. N2-(D-1-carboxylethyl)-L-lysine:NADP+ oxidoreductase (L-lysine-forming), encoded by SEEE1616_RS32310 or WP_000412192.1.
- L-lysine <=> (3S)-3,6-Diaminohexanoate in the cytosol. Lysine 2,3-aminomutase (EC 5.4.3.2), encoded by SEEE1616_RS45750.
- H+ + L-lysine => 1,5-Diaminopentane + CO2 in the cytosol. lysine decarboxylase (EC 4.1.1.18), encoded by (WP_001278580.1 or WP_000978691.1) or SEEE1616_RS27580 or SEEE1616_RS35310.
- 1,5-Diaminopentane + 2-Oxoglutarate => L-glutamate + H2O + H+ + Piperideine in the cytosol. Cadaverine aminotranferase, no gene assigned.
- 5-Aminopentanoate + 2-Oxoglutarate <=> L-glutamate + 5-Oxopentanoate in the cytosol. 5-aminopentanoate:2-oxoglutarate aminotransferase (EC 2.6.1.48), no gene assigned.
- 2-Oxoglutarate + N-Succinyl-LL-2,6-diaminoheptanedioate <=> L-glutamate + N-Succinyl-2-L-amino-6-oxoheptanedioate in the cytosol. succinyldiaminopimelate transaminase (EC 2.6.1.17), encoded by SEEE1616_RS29785.
- H2O + NAD+ + 5-Oxopentanoate <=> Glutarate + 2 H+ + NADH in the cytosol. glutarate-semialdehyde:NAD+ oxidoreductase (EC 1.2.1.20), no gene assigned.
- ATP + CoA + Glutarate => ADP + glutaryl-CoA(5-) + phosphate in the cytosol. glutaryl-CoA synthetase (EC 6.2.1.6), no gene assigned.
- 2 H2O + NAD+ + Piperideine => 5-Aminopentanoate + H+ + NADH in the cytosol. Piperideine dehydrogenase (EC 1.5.1), no gene assigned.
- L-lysine <=> D-lysine in the cytosol. Lysine racemase, encoded by SEEE1616_RS44060 or SEEE1616_RS33930.
- D-lysine <=> 2,5-Diaminohexanoate in the cytosol. D-2,6-Diaminohexanoic acid 5,6-aminomutase, encoded by WP_000045262.1.
- L-Aspartate 4-semialdehyde + Pyruvate => 2,3-Dihydrodipicolinate + 2 H2O + H+ in the cytosol. dihydrodipicolinate synthase (EC 4.3.3.7), no gene assigned.
- 2,3-Dihydrodipicolinate + H+ + NADPH <=> NADP+ + 2,3,4,5-Tetrahydrodipicolinate in the cytosol. Dihydrodipicolinate reductase (NADPH), reversible (EC 1.3.1.26), no gene assigned.
- H2O + Succinyl-CoA + 2,3,4,5-Tetrahydrodipicolinate => CoA + N-Succinyl-2-L-amino-6-oxoheptanedioate in the cytosol. tetrahydrodipicolinate succinylase (EC 2.3.1.117), encoded by (SEEE1616_RS35210 or WP_001186670.1) or (SEEE1616_RS35210 or WP_001186670.1).
- S-Adenosyl-L-methionine + Peptidyl-L-lysine => Protein N6-Methyl-L-Lysine + S-Adenosyl-L-homocysteine in the cytosol. HMR 6975 (EC 2.1.1.43), encoded by SEEE1616_RS42430.
- Protein N6-Methyl-L-Lysine + S-Adenosyl-L-methionine => Protein N6,N6-dimethyl-L-lysine + S-Adenosyl-L-homocysteine in the cytosol. S-Adenosyl-L-Methionine:Cytochrome-C-L-Lysine N6-Methyltransferase (EC 2.1.1.43), encoded by SEEE1616_RS42430.
- L-2-Amino-6-oxopimelate => H2O + H+ + 2,3,4,5-Tetrahydrodipicolinate in the cytosol. L-2-Amino-6-oxopimelate conversion to 2,3,4,5-Tetrahydrodipicolinate (spontaneous), no gene assigned.
- H2O + N-Succinyl-LL-2,6-diaminoheptanedioate => LL-2,6-Diaminoheptanedioate + Succinate in the cytosol. succinyl-diaminopimelate desuccinylase (EC 3.5.1.18), encoded by SEEE1616_RS39810.
- LL-2,6-Diaminoheptanedioate <=> meso-2,6-Diaminoheptanedioate in the cytosol. diaminopimelate epimerase (EC 5.1.1.7), encoded by SEEE1616_RS34105 or WP_001160671.1.
- meso-2,6-Diaminoheptanedioate + H+ => CO2 + L-lysine in the cytosol. diaminopimelate decarboxylase (EC 4.1.1.20), encoded by SEEE1616_RS44200 or WP_000056599.1 or WP_000132307.1 or SEEE1616_RS36895.